sbicolor_plastidial_model_noOrganellar_duplicated (samseaver/omic_amn_mm): Pyruvate metabolism
Organism: an organism or community that the file does not name
3 reactions and 8 genes.
The model file names no subsystems; reactions are grouped by the subsystem or pathway that their identifiers have in BiGG, VMH, KEGG or MetaCyc, so a group may be only a fragment of its pathway.

1. (S)-Malate:NADP+ oxidoreductase(oxaloacetate-decarboxylating), EC 1.1.1.40
   L-Malate + NADP -> NADPH + CO2 + Pyruvate  (d0)
   Genes: Sobic.009G069600 or Sobic.003G036000 or Sobic.003G036200 or Sobic.009G108700 or Sobic.003G280900 or Sobic.003G292400

2. ATP:pyruvate,orthophosphate phosphotransferase, EC 2.7.9.1
   ATP + Phosphate + Pyruvate -> PPi + AMP + Phosphoenolpyruvate + 2 H+  (d0)
   Genes: Sobic.001G326900 or Sobic.009G132900

3. L-Malate glyoxylate-lyase (CoA-acetylating), EC 2.3.3.9, 4.1.3.2
   H2O + Glyoxalate + Acetyl-CoA -> L-Malate + CoA + H+  (cytosol)